1295140.4 (emmamglass/PATHGENN): Lipopolysaccharide biosynthesis
Organism: Haemophilus influenzae CGSHiCZ412602
21 reactions and 22 genes.
The model file names no subsystems; reactions are grouped by the subsystem or pathway that their identifiers have in BiGG, VMH, KEGG or MetaCyc, so a group may be only a fragment of its pathway.
Identifiers like hia:H733_1147 are KEGG genes, often of other species, which seem to stand in for this genome's matching genes.

- D-Arabinose5-phosphate + H2O + Phosphoenolpyruvate -> 3-Deoxy-D-manno-octulosonate8-phosphate + Phosphate in the cytosol. 2-Dehydro-3-deoxy-D-octonate-8-phosphate (EC 2.5.1.55, 4.1.2.16), encoded by hia:H733_1147.
- H2O + 3-Deoxy-D-manno-octulosonate8-phosphate -> KDO + Phosphate in the cytosol. 3-Deoxy-Manno-Octulosonate-8-Phosphatase (EC 3.1.3.45), encoded by era:ERE_05920 or hif:HIBPF_05640.
- CTP + KDO -> CMP-KDO + PPi + H+ in the cytosol. CTP:3-deoxy-D-manno-octulosonate cytidylyltransferase (EC 2.7.7.38), encoded by hia:H733_0678.
- CMP-KDO + KDO-lipid IV(A) <-> kdo2-lipid iva + CMP + H+ in the cytosol. Cmp-3-Deoxy-D-Manno-Oct-2-Ulosonate:(Kdo)-Lipid Iva 3-Deoxy-D-Manno-Oct-2-Ulosonate Transferase (EC 2.4.99.13), encoded by hor:Hore_18890 or hia:H733_0542.
- kdo2-lipid iva + Dodecanoyl-ACP <-> Lauroyl-KDO2-lipid IV(A) + ACP in the cytosol. LAUROYLACYLTRAN-RXN (EC 2.3.1.-, 2.3.1.241), encoded by hia:H733_1119.
- kdo2-lipid a + ACP <-> Lauroyl-KDO2-lipid IV(A) + Myristoyl-ACP in the cytosol. Endotoxin Synthesis (myristoyl transferase) (EC 2.3.1.-), encoded by hia:H733_0084 or btrh:F543_17070.
- UDP-N-acetylglucosamine + H+ + HMA <-> UDP-3-O-(beta-hydroxymyristoyl)-N-acetylglucosamine + ACP in the cytosol. (R)-3-Hydroxytetradecanoly-[Acyl-Carrier-Protein]:Udp-N-Acetyl-Glucosamine 3-O-(3-Hydroxytetradecanoyl)Transferase (EC 2.3.1.129), encoded by hip:CGSHiEE_06775.
- H2O + UDP-3-O-(beta-hydroxymyristoyl)-N-acetylglucosamine <-> UDP-3-O-(beta-hydroxymyristoyl)-D-glucosamine + Acetate in the cytosol. LpxC deacetylase (EC 3.5.1.108), encoded by hia:H733_1312.
- UDP-2,3-bis(3-hydroxytetradecanoyl)glucosamine + ACP <-> UDP-3-O-(beta-hydroxymyristoyl)-D-glucosamine + HMA in the cytosol. (3R)-3-Hydroxymyristoyl-[Acyl-Carrier Protein]:Udp-3-O-[(3R)-3-Hydroxymyristoyl]-Alpha-D-Glucosamine N-Acetyltransferase (EC 2.3.1.191), encoded by hiz:R2866_1468.
- Lipid IV(A) + CMP-KDO <-> KDO-lipid IV(A) + CMP + H+ in the cytosol. Cmp-3-Deoxy-D-Manno-Oct-2-Ulosonate:Lipid Iva 3-Deoxy-D-Manno-Oct-2-Ulosonate Transferase (EC 2.4.99.12), encoded by hor:Hore_18890 or hia:H733_0542.
- ATP + KDO-lipid IV(A) <-> 4-O-Phospho-alpha-Kdo-(2->6)-lipid IVA + ADP + H+ in the cytosol. Atp:(Kdo)-Lipid Iva 3-Deoxy-Alpha-D-Manno-Oct-2-Ulopyranose 4-Phosphotransferase (EC 2.7.1.166), encoded by hia:H733_0155.
- Sedoheptulose7-phosphate <-> D-Glycero-D-manno-heptose7-phosphate in the cytosol. sedoheptulose 7-phosphate isomerase (EC 5.3.1.28), encoded by hia:H733_1274 or hit:NTHI1959.
- ATP + D-Glycero-D-manno-heptose7-phosphate <-> D-Glycero-D-manno-heptose1-7-bisphosphate + ADP + H+ in the cytosol. D-glycero-D-manno-heptose 7-phosphate kinase (EC 2.7.1.167), encoded by hia:H733_1118.
- H2O + D-Glycero-D-manno-heptose1-7-bisphosphate <-> Phosphate + D-Glycero-D-manno-heptose1-phosphate in the cytosol. D-Glycero-Beta-D-Manno-Heptose 1,7-Bisphosphate 7-Phosphohydrolase (EC 3.1.3.82), encoded by hia:H733_0505.
- D-Glycero-D-manno-heptose1-phosphate + ATP -> PPi + ADP-D-glycero-D-manno-heptose in the cytosol. D-glycero-D-manno-hepose 1-phosphate adenyltransferase (EC 2.7.7.70), encoded by hia:H733_1118.
- ADP-D-glycero-D-manno-heptose <-> ADP-L-glycero-D-manno-heptose in the cytosol. ADP-D-glycero-D-manno-heptose 6-epimerase (EC 5.1.3.20), encoded by hia:H733_1341.
- Sedoheptulose7-phosphate <-> (5R)-5-[(1R)-1-hydroxy-2-(phosphonatooxy)ethyl]-alpha-D-lyxopyranose in the cytosol. D-glycero-alpha-D-manno-heptose 7-phosphate aldose-ketose-isomerase (EC 5.3.1.28), encoded by hia:H733_1274 or hit:NTHI1959.
- H2O + UDP-2,3-bis(3-hydroxytetradecanoyl)glucosamine -> 2 H+ + UMP + Lipid X in the cytosol. Udp-2,3-Diacylglucosamine Pyrophosphatase (EC 3.6.1.54), encoded by hia:H733_1721.
- UDP-2,3-bis(3-hydroxytetradecanoyl)glucosamine + Lipid X <-> Lipid A disaccharide + UDP in the cytosol. Udp-2,3-Bis(3-Hydroxytetradecanoyl)Glucosamine:2,3-Bis-(3-Hydroxytetradecanoyl)-Alpha-D-Glucosaminyl-1-Phosphate 2,3-Bis(3-Hydroxytetradecanoyl)-Glucosaminyltransferase (EC 2.4.1.182), encoded by bacc:BRDCF_p905 or hia:H733_1392.
- ATP + Lipid A disaccharide <-> ADP + H+ + Lipid IV(A) in the cytosol. Lipid-A 4'-Kinase (EC 2.7.1.130), encoded by hia:H733_0677.
- (5R)-5-[(1R)-1-hydroxy-2-(phosphonatooxy)ethyl]-1-O-phosphonato-alpha-D-lyxopyranose + H2O <-> 1-O-phosphonato-D-glycero-alpha-D-manno-heptopyranose + Phosphate in the cytosol. D-Glycero-Alpha-D-Manno-Heptose 1,7-Bisphosphate 7-Phosphohydrolase (EC 3.1.3.83), encoded by hia:H733_0505.